ModelinRefCondition_dgdg160_c (bgoli/cbmpy-dev): Fatty acid biosynthesis
Organism: an organism or community that the file does not name
30 reactions.
The model file names no subsystems; reactions are grouped by the subsystem or pathway that their identifiers have in BiGG, VMH, KEGG or MetaCyc, so a group may be only a fragment of its pathway.

1. stearoyl-CoA desaturase (delta-9 desaturase)
   2 H+ + O2 + Octadecanoyl-ACP (n-C18_0ACP) + 2 Reduced ferredoxin => 2 H2O + cis-octadec-9-enoyl-[acyl-carrier protein] (n-C18_1) + 2 Oxidized ferredoxin  (cytosol)

2. glycerol-3-phosphate acyltransferase (C18_1)
   cis-octadec-9-enoyl-[acyl-carrier protein] (n-C18_1) + Glycerol 3-phosphate => acyl carrier protein + 1-octadec-9-enoyl-sn-glycerol 3-phosphate  (cytosol)

3. 1-octadec-enoyl-sn-glycerol 3-phosphate O-acyltransferase (n-C18_1)
   1-octadec-9-enoyl-sn-glycerol 3-phosphate + cis-octadec-9-enoyl-[acyl-carrier protein] (n-C18_1) => acyl carrier protein + 1,2-dioctadec-9-enoyl-sn-glycerol 3-phosphate  (cytosol)

4. CDP-diacylglycerol synthetase (n-C18_1)
   H+ + 1,2-dioctadec-9-enoyl-sn-glycerol 3-phosphate + CTP => Diphosphate + CDP-1,2-dioctadec-9-enoylglycerol  (cytosol)

5. Phosphatidylglycerol synthase (n-C18_1)
   CDP-1,2-dioctadec-9-enoylglycerol + Glycerol 3-phosphate => H+ + CMP + Phosphatidylglycerophosphate (dioctadec-9-enoyl, n-C18_1)  (cytosol)

6. phosphatidylglycerol phosphate phosphatase (n-C18_1)
   H2O + Phosphatidylglycerophosphate (dioctadec-9-enoyl, n-C18_1) => Phosphate + Phosphatidylglycerol (dioctadec-9-enoyl, n-C18_1)  (cytosol)

7. stearoyl-CoA desaturase (delta-12 desaturase)
   2 H+ + O2 + cis-octadec-9-enoyl-[acyl-carrier protein] (n-C18_1) + 2 Reduced ferredoxin => 2 H2O + linoleoyl-ACP (n-C18_2ACP) + 2 Oxidized ferredoxin  (cytosol)

8. stearoyl-CoA desaturase (delta-6 desaturase)
   2 H+ + O2 + linoleoyl-ACP (n-C18_2ACP) + 2 Reduced ferredoxin => 2 H2O + G-linolenoilACP + 2 Oxidized ferredoxin  (cytosol)

9. 1-octadec-enoyl-sn-glycerol 3-phosphate O-acyltransferase (n-C18_3)
   1-octadec-6-9-12trienoyl-sn-glycerol 3-phosphate + G-linolenoilACP => acyl carrier protein + 1,2-dioctadec-6-9-12-trienoyl-sn-glycerol 3-phosphate  (cytosol)

10. CDP-diacylglycerol synthetase (n-C18_3)
   H+ + 1,2-dioctadec-6-9-12-trienoyl-sn-glycerol 3-phosphate + CTP => Diphosphate + CDP-1,2-dioctadec-6-9-12-trienoylglycerol  (cytosol)

11. Phosphatidylglycerol synthase (n-C18_3)
   CDP-1,2-dioctadec-6-9-12-trienoylglycerol + Glycerol 3-phosphate => H+ + CMP + Phosphatidylglycerophosphate (dioctadec-6-9-12-trienoyl, n-C18_3)  (cytosol)

12. phosphatidylglycerol phosphate phosphatase (n-C18_3)
   H2O + Phosphatidylglycerophosphate (dioctadec-6-9-12-trienoyl, n-C18_3) => Phosphate + Phosphatidylglycerol (dioctadec-6-9-12-trienoyl, n-C18_3)  (cytosol)

13. glycerol-3-phosphate acyltransferase (C18_4)
   G-linolenoilACP + Glycerol 3-phosphate => acyl carrier protein + 1-octadec-6-9-12trienoyl-sn-glycerol 3-phosphate  (cytosol)

14. 1-octadec-enoyl-sn-glycerol 3-phosphate O-acyltransferase (n-C18_2)
   1-octadec-9-12-dienoyl-sn-glycerol 3-phosphate + linoleoyl-ACP (n-C18_2ACP) => acyl carrier protein + 1,2-dioctadec-9-12-dienoyl-sn-glycerol 3-phosphate  (cytosol)

15. CDP-diacylglycerol synthetase (n-C18_2)
   H+ + 1,2-dioctadec-9-12-dienoyl-sn-glycerol 3-phosphate + CTP => Diphosphate + CDP-1,2-dioctadec-9-12-dienoylglycerol  (cytosol)

16. Phosphatidylglycerol synthase (n-C18_2)
   CDP-1,2-dioctadec-9-12-dienoylglycerol + Glycerol 3-phosphate => H+ + CMP + Phosphatidylglycerophosphate (dioctadec-9-12-dienoyl, n-C18_2)  (cytosol)

17. phosphatidylglycerol phosphate phosphatase (n-C18_2)
   H2O + Phosphatidylglycerophosphate (dioctadec-9-12-dienoyl, n-C18_2) => Phosphate + Phosphatidylglycerol (dioctadec-9-12-dienoyl, n-C18_2)  (cytosol)

18. stearoyl-CoA desaturase (delta-15 desaturase)
   2 H+ + O2 + linoleoyl-ACP (n-C18_2ACP) + 2 Reduced ferredoxin => 2 H2O + 2 Oxidized ferredoxin + A-lineloyl-ACP (n-C18_3ACP)  (cytosol)

19. glycerol-3-phosphate acyltransferase (C18_3)
   A-lineloyl-ACP (n-C18_3ACP) + Glycerol 3-phosphate => acyl carrier protein + 1-octadec-9-12-15-trienoyl-sn-glycerol 3-phosphate  (cytosol)

20. 1-octadec-enoyl-sn-glycerol 3-phosphate O-acyltransferase (n-C18_3)
   A-lineloyl-ACP (n-C18_3ACP) + 1-octadec-9-12-15-trienoyl-sn-glycerol 3-phosphate => acyl carrier protein + 1,2-dioctadec-9-12-15-trienoyl-sn-glycerol 3-phosphate  (cytosol)

21. CDP-diacylglycerol synthetase (n-C18_3)
   H+ + 1,2-dioctadec-9-12-15-trienoyl-sn-glycerol 3-phosphate + CTP => Diphosphate + CDP-1,2-dioctadec-9-12-15-trienoylglycerol  (cytosol)

22. Phosphatidylglycerol synthase (n-C18_3)
   CDP-1,2-dioctadec-9-12-15-trienoylglycerol + Glycerol 3-phosphate => H+ + CMP + Phosphatidylglycerophosphate (dioctadec-9-12-15-trienoyl, n-C18_3)  (cytosol)

23. phosphatidylglycerol phosphate phosphatase (n-C18_3)
   H2O + Phosphatidylglycerophosphate (dioctadec-9-12-15-trienoyl, n-C18_3) => Phosphate + Phosphatidylglycerol (dioctadec-9-12-15-trienoyl, n-C18_3)  (cytosol)

24. stearoyl-CoA desaturase (delta-6 desaturase)
   2 H+ + O2 + 2 Reduced ferredoxin + A-lineloyl-ACP (n-C18_3ACP) => 2 H2O + OctadecatetraenoilACP + 2 Oxidized ferredoxin  (cytosol)

25. glycerol-3-phosphate acyltransferase (C18_3)
   OctadecatetraenoilACP + Glycerol 3-phosphate => acyl carrier protein + 1-octadec-6-9-12-15-tetraenoyl-sn-glycerol 3-phosphate  (cytosol)

26. 1-octadec-enoyl-sn-glycerol 3-phosphate O-acyltransferase (n-C18_4)
   1-octadec-6-9-12-15-tetraenoyl-sn-glycerol 3-phosphate + OctadecatetraenoilACP => acyl carrier protein + 1,2-dioctadec-6-9-12-15-tetraenoyl-sn-glycerol 3-phosphate  (cytosol)

27. CDP-diacylglycerol synthetase (n-C18_4)
   H+ + 1,2-dioctadec-6-9-12-15-tetraenoyl-sn-glycerol 3-phosphate + CTP => Diphosphate + CDP-1,2-dioctadec-6-9-12-15-tetraenoylglycerol  (cytosol)

28. Phosphatidylglycerol synthase (n-C18_4)
   CDP-1,2-dioctadec-6-9-12-15-tetraenoylglycerol + Glycerol 3-phosphate => H+ + CMP + Phosphatidylglycerophosphate (dioctadec-6-9-12-15-tetraenoyl, n-C18_4)  (cytosol)

29. phosphatidylglycerol phosphate phosphatase (n-C18_4)
   H2O + Phosphatidylglycerophosphate (dioctadec-6-9-12-15-tetraenoyl, n-C18_4) => Phosphate + Phosphatidylglycerol (dioctadec-6-9-12-15-tetraenoyl, n-C18_4)  (cytosol)

30. glycerol-3-phosphate acyltransferase (C18_2)
   linoleoyl-ACP (n-C18_2ACP) + Glycerol 3-phosphate => acyl carrier protein + 1-octadec-9-12-dienoyl-sn-glycerol 3-phosphate  (cytosol)